Organism: Mus musculus
Category: Metabolite Pathway / Metabolic
Propagated by homology from PW039847

## Description
A triglyceride (TG, triacylglycerol, TAG, or triacylglyceride) is an ester derived from glycerol and three fatty acids. Triglycerides are the main constituents of body fat in humans and other animals, as well as vegetable fat. They are also present in the blood to enable the bidirectional transference of adipose fat and blood glucose from the liver, and are a major component of human skin oils. (Wikipedia) De novo biosynthesis of triglycerides is also known as the phosphatidic acid pathway, and it is mainly associated with the liver and adipose tissue. All membrane-localized enzymes are coloured dark green in the image. First, dihydroxyacetone phosphate (or glycerone phosphate) from glycolysis is used by the cytosolic enzyme glycerol-3-phosphate dehydrogenase [NAD(+)] to synthesize sn-glycerol 3-phosphate. Second, the mitochondrial outer membrane enzyme glycerol-3-phosphate acyltransferase esterifies an acyl-group to the sn-1 position of sn-glycerol 3-phosphate to form 1-acyl-sn-glycerol 3-phosphate (lysophosphatidic acid or LPA). The next three steps are localized to the endoplasmic reticulum membrane. The enzyme 1-acyl-sn-glycerol-3-phosphate acyltransferase converts LPA into phosphatidic acid (1,2-diacyl-sn-glycerol 3-phosphate) by esterifying an acyl-group to the sn-2 position of the glycerol backbone. Next, magnesium-dependent phosphatidate phosphatase catalyzes the conversion of phosphatidic acid into diacylglycerol. Last, the enzyme diacylglycerol O-acyltransferase synthesizes triacylglycerol from diacylglycerol and a fatty acyl-CoA.

## Reactions among these elements
1. Dihydroxyacetone phosphate + NADH => Glycerol 3-phosphate + NAD; catalyst: Glycerol-3-phosphate dehydrogenase [NAD(+)], cytoplasmic (Gpd1)
2. Anteisopentacosanoyl-CoA + Glycerol 3-phosphate => Coenzyme A + LysoPA(a-25:0/0:0); catalyst: Glycerol-3-phosphate acyltransferase (Gpam)
3. LysoPA(a-25:0/0:0) + Stearoyl-CoA => Coenzyme A + PA(a-25:0/18:0); catalyst: 1-Acyl-sn-glycerol-3-phosphate acyltransferase (Agpat2)
4. PA(a-25:0/18:0) + Water => DG(a-25:0/18:0/0:0) + Phosphate; catalyst: Phosphatidate phosphatase (Lpin1)

## Proteins
Glycerol-3-phosphate dehydrogenase [NAD(+)], cytoplasmic (Gpd1, P13707)

## Metabolites
Anteisopentacosanoyl-CoA; Coenzyme A; DG(a-25:0/18:0/0:0); Dihydroxyacetone phosphate; Glycerol 3-phosphate; Hydrogen Ion; LysoPA(a-25:0/0:0); NAD; NADH; PA(a-25:0/18:0); Phosphate; Stearoyl-CoA; TG(a-25:0/18:0/16:0); Water

## References
PMID 3027100, PMID 3755721, PMID 3015943, PMID 1721057, PMID 16682971, PMID 16141072, PMID 9299423, PMID 14656967, PMID 15367102, PMID 11792863, PMID 11138012, PMID 9789033

Pathway: De Novo Triacylglycerol Biosynthesis TG(a-25:0/18:0/16:0) (SMP0146814, PW148483)